One subsystem of R_reduced_model_CF_WT_P4_Bio143 (LewisLabUCSD/iCHO3K), a genome-scale metabolic model of an organism or community that the file does not name: 10 reactions and 130 genes.

reaction | equation | compartment | EC | gene rule | PMID
ATP synthase (four protons for one ATP) | adp c10h12n5o10p2 [mitochondrion] + phosphate [mitochondrion] + 4 proton [mitochondrial intermembrane space] => h2o [mitochondrion] + 3 proton [mitochondrion] + atp c10h12n5o13p3 [mitochondrion] | several | 3.6.3.14 | Atp5f1a and Atp5f1b and LOC100760824 and Atp5f1d and (Atp5f1e or LOC100762406) and ATP6 and Atp5pb and (Atp5mc2 or LOC100771114 or Atp5mc1 or Atp5mc3) and Atp5pd and Atp5me and Atp5mf and (Atp5mg or LOC100769978) and Atp5pf and ATP8 and Atpaf1 and Atpaf2 | -
Complex II reaction for respiratory chain | ubiquinone-10 + flavin adenine dinucleotide reduced => ubiquinol-10 + flavin adenine dinucleotide oxidized | mitochondrion | - | Etfdh or (Etfb and Etfa) | -
glycerophosphate shuttle for trasnfer of reducing equivalents | flavin adenine dinucleotide oxidized + glycerol 3-phosphate => flavin adenine dinucleotide reduced + dihydroxyacetone phosphate | mitochondrion | - | - | -
NADH dehydrogenase, mitochondrial | 5 proton [mitochondrion] + nicotinamide adenine dinucleotide - reduced [mitochondrion] + ubiquinone-10 [mitochondrion] => nicotinamide adenine dinucleotide [mitochondrion] + ubiquinol-10 [mitochondrion] + 4 proton [mitochondrial intermembrane space] | several | - | Ndufa9 and Ndufs3 and Ndufb11 and Ndufa13 and Ndufa10 and Ndufa1 and Ndufb4 and Ndufc1 and Ndufa12 and Ndufb10 and Ndufa11 and Ndufb7 and Ndufa5 and Ndufs4 and LOC103160345 and Ndufs7 and Ndufb2 and Ndufaf6 and Ndufv3 and Ndufs5 and Ndufb6 and Ndufs2 and Ndufb3 and Ndufaf4 and Ndufa4l2 and LOC100770644 and Ndufaf5 and Ndufaf7 and Ndufv2 and Ndufb8 and Ndufa6 and Ndufb5 and LOC100754039 and Ndufa3 and Ndufs8 and Ndufv1 and Ndufa2 and Ndufc2 and Ndufa7 and Ndufaf3 and Ndufa8 and LOC100768089 and Ndufs6 and LOC100759795 and LOC100775032 and ND1 and ND2 and ND3 and ND4L and ND4 and ND5 and ND6 and Ndufab1 and LOC100759795 and Ndufs1 and Ndufs5 and Ndufaf2 | -
inorganic diphosphatase | diphosphate + h2o => proton + 2 phosphate | cytosol | 3.6.1.1 | Ppa1 or Lhpp or Prune1 | -
inorganic diphosphatase | h2o + diphosphate => proton + 2 phosphate | mitochondrion | 3.6.1.1 | LOC100756805 | -
Sn-Glycerol-3-Phosphate: (Acceptor) 2-Oxidoreductase | ubiquinone-10 [mitochondrion] + glycerol 3-phosphate [cytosol] => ubiquinol-10 [mitochondrion] + dihydroxyacetone phosphate [cytosol] | several | - | Gpd2 | -
cytochrome c oxidase, mitochondrial Complex IV | 8 proton [mitochondrion] + o2 [mitochondrion] + 4 ferrocytochrome c [mitochondrion] => 2 h2o [mitochondrion] + 4 ferricytochrome c [mitochondrion] + 4 proton [mitochondrial intermembrane space] | several | 1.9.3.1 | COX1 and COX2 and COX3 and LOC100770670 and LOC100757022 and LOC100765757 and LOC100768321 and LOC100764001 and LOC100757101 and (LOC100766809 or LOC100768457) and LOC113837268 and LOC103161269 and (LOC100756540 or LOC100767351) and (LOC100764866 or LOC100772782) and LOC103158861 and (LOC100756118 or LOC100759281) and LOC100755207 and LOC100767292 and LOC100764018 and LOC100762701 and LOC100761465 and LOC100759549 and LOC100766959 and LOC100761903 and LOC100756398 and LOC100763079 and LOC100772471 and LOC100751499 and LOC100758725 and LOC100758878 and LOC100768660 and LOC100769017 | -
ubiquinol-10 cytochrome c reductase, Complex III | 2 proton [mitochondrion] + ubiquinol-10 [mitochondrion] + 2 ferricytochrome c [mitochondrion] => ubiquinone-10 [mitochondrion] + 2 ferrocytochrome c [mitochondrion] + 4 proton [mitochondrial intermembrane space] | several | - | (LOC100766805 and LOC100771461 and CYTB and LOC100774773 and LOC100768142 and LOC100750822 and LOC100759002 and LOC100766032 and LOC100763175 and LOC100762374) or (LOC100766805 and LOC100771461 and CYTB and LOC100774773 and LOC100768142 and LOC100750822 and LOC100766032 and LOC100759002 and LOC100763175 and LOC100762374) | -
cytochrome c oxidase, mitochondrial Complex IV | 7.92 proton [mitochondrion] + o2 [mitochondrion] + 4 ferrocytochrome c [mitochondrion] => 1.96 h2o [mitochondrion] + 4 ferricytochrome c [mitochondrion] + 4 proton [mitochondrial intermembrane space] + 0.02 superoxide anion [mitochondrion] | several | - | COX1 and COX2 and COX3 and LOC100770670 and LOC100757022 and LOC100765757 and LOC100768321 and LOC100764001 and LOC100757101 and (LOC100766809 or LOC100768457) and LOC113837268 and LOC103161269 and (LOC100756540 or LOC100767351) and (LOC100764866 or LOC100772782) and LOC103158861 and (LOC100756118 or LOC100759281) and LOC100755207 and LOC100767292 and LOC100764018 and LOC100762701 and LOC100761465 and LOC100759549 and LOC100766959 and LOC100761903 and LOC100756398 and LOC100763079 and LOC100772471 and LOC100751499 and LOC100758725 and LOC100758878 and LOC100768660 and LOC100769017 | -

Subsystem: OXIDATIVE PHOSPHORYLATION